A KEGG organism pathway
Organism: Bifidobacterium animalis subsp. lactis Bl12 (Prokaryotes > Bacteria > Actinomycetota > Bifidobacterium)
The steps and any description are KEGG's general ones. This genome's genes are matched to them by orthology.

[Reactions]
* L-Tyrosine <=> 3-(4-Hydroxyphenyl)pyruvate. L-Tyrosine + 2-Oxoglutarate <=> 3-(4-Hydroxyphenyl)pyruvate + L-Glutamate (R00734, EC 2.6.1.1, 2.6.1.9). Catalysed by aspartate aminotransferase: BL12_01540; histidinol-phosphate aminotransferase: BL12_06135; aspartate aminotransferase: BL12_01285.
* 3,4-Dihydroxyphenylethyleneglycol <=> 3,4-Dihydroxymandelaldehyde. 3,4-Dihydroxyphenylethyleneglycol + NAD+ <=> 3,4-Dihydroxymandelaldehyde + NADH + H+ (R04880, EC 1.1.1.1). Catalysed by acetaldehyde dehydrogenase / alcohol dehydrogenase: adhE (BL12_01900).

Name of this pathway: Tyrosine metabolism - Bifidobacterium animalis subsp. lactis Bl12
KEGG pathway bani00350
Class: Metabolism > Amino acid metabolism
